A KEGG organism pathway
Organism: Nicrophorus vespilloides (burying beetle) (Eukaryotes > Animals > Insects > Coleoptera)
Genes are placed on KEGG's reference pathway by orthology. The organism may not use every step.

[Reaction sequence 1]
Step 1: Oxaloacetate + Acetyl-CoA => Citrate. Citrate + CoA <=> Acetyl-CoA + H2O + Oxaloacetate (R00351, EC 2.3.3.1). Catalysed by citrate synthase: 108566103, 108568691.
Step 2: Citrate => Isocitrate. Citrate <=> cis-Aconitate + H2O (R01325, EC 4.2.1.3). Catalysed by aconitate hydratase: 108559466, 108562873. Then: Isocitrate <=> cis-Aconitate + H2O (R01900, EC 4.2.1.3). Catalysed by aconitate hydratase: 108559466, 108562873. Alternatively: Citrate <=> Isocitrate (R01324, EC 4.2.1.3). Catalysed by aconitate hydratase: 108559466, 108562873.
Step 3: Isocitrate => 2-Oxoglutarate. Isocitrate + NADP+ <=> Oxalosuccinate + NADPH + H+ (R01899, EC 1.1.1.42). Catalysed by isocitrate dehydrogenase: 108556925, Idh (108561716), 108566445. Then: Oxalosuccinate <=> 2-Oxoglutarate + CO2 (R00268, EC 1.1.1.42). Catalysed by isocitrate dehydrogenase: 108556925, Idh, 108566445. Alternatively: Isocitrate + NADP+ <=> 2-Oxoglutarate + CO2 + NADPH + H+ (R00267, EC 1.1.1.42). Catalysed by isocitrate dehydrogenase: 108556925, Idh, 108566445. Alternatively: Isocitrate + NAD+ <=> 2-Oxoglutarate + CO2 + NADH + H+ (R00709, EC 1.1.1.41). Catalysed by isocitrate dehydrogenase (NAD+): 108556606, Idh3b (108557519), 108564905, Idh3a (108565119).

[Further reactions]
3-Methyl-2-oxobutanoic acid <=> L-Valine. L-Valine + 2-Oxoglutarate <=> 3-Methyl-2-oxobutanoic acid + L-Glutamate (R01214, EC 2.6.1.42). Catalysed by branched-chain amino acid aminotransferase: Bcat (108564054).
(S)-3-Methyl-2-oxopentanoic acid <=> L-Isoleucine. L-Isoleucine + 2-Oxoglutarate <=> (S)-3-Methyl-2-oxopentanoic acid + L-Glutamate (R02199, EC 2.6.1.42). Catalysed by branched-chain amino acid aminotransferase: Bcat.
N-Acetylornithine => L-Ornithine. N-Acetylornithine + H2O <=> Acetate + L-Ornithine (R00669, EC 3.5.1.14). Catalysed by aminoacylase: 108556952, 108564069, 108564074.
2-Oxoglutarate <=> L-Glutamate. L-Alanine + 2-Oxoglutarate <=> Pyruvate + L-Glutamate (R00258, EC 2.6.1.2). Catalysed by alanine transaminase: 108560415.
Links 2-Oxoglutarate + L-Phenylalanine and L-Glutamate + Phenylpyruvate. L-Phenylalanine + 2-Oxoglutarate <=> Phenylpyruvate + L-Glutamate (R00694, EC 2.6.1.1). Catalysed by aspartate aminotransferase, cytoplasmic: Got1 (108563539); aspartate aminotransferase, mitochondrial: Got2 (108565535).
Links 2-Oxoglutarate + L-Tyrosine and L-Glutamate + 3-(4-Hydroxyphenyl)pyruvate. L-Tyrosine + 2-Oxoglutarate <=> 3-(4-Hydroxyphenyl)pyruvate + L-Glutamate (R00734, EC 2.6.1.1). Catalysed by aspartate aminotransferase, cytoplasmic: Got1; aspartate aminotransferase, mitochondrial: Got2.
2-Oxoglutarate => Succinyl-CoA. 2-Oxoglutarate + CoA + NAD+ <=> Succinyl-CoA + CO2 + NADH + H+ (R08549, EC 1.2.1.105). Catalysed by 2-oxoglutarate dehydrogenase E1 component: Nc73EF (108568053); dihydrolipoyl dehydrogenase: 108561058; 2-oxoglutarate dehydrogenase E2 component (dihydrolipoamide succinyltransferase): 108563032.
2-Oxoadipate => Glutaryl-CoA. 2-Oxoadipate + CoA + NAD+ <=> Glutaryl-CoA + CO2 + NADH + H+ (R01933, EC 1.2.1.-). Catalysed by dihydrolipoyl dehydrogenase: 108561058; 2-oxoglutarate dehydrogenase E2 component (dihydrolipoamide succinyltransferase): 108563032; 2-oxoadipate dehydrogenase E1 component: 108566386.
2-Oxoadipate <=> L-2-Aminoadipate. L-2-Aminoadipate + 2-Oxoglutarate <=> 2-Oxoadipate + L-Glutamate (R01939, EC 2.6.1.39). Catalysed by kynurenine/2-aminoadipate aminotransferase: 108561682.
Pyruvate => Acetyl-CoA. Pyruvate + CoA + NAD+ <=> Acetyl-CoA + CO2 + NADH + H+ (R00209, EC 1.2.1.104). Catalysed by pyruvate dehydrogenase E1 component subunit alpha: 108557410, 108559710; pyruvate dehydrogenase E1 component subunit beta: Pdhb (108556999); dihydrolipoyl dehydrogenase: 108561058; pyruvate dehydrogenase E2 component (dihydrolipoyllysine-residue acetyltransferase): muc (108566285).
3-Methyl-2-oxobutanoic acid => 2-Methylpropanoyl-CoA. 3-Methyl-2-oxobutanoic acid + CoA + NAD+ <=> 2-Methylpropanoyl-CoA + CO2 + NADH + H+ (R01210, EC 1.2.1.25). Catalysed by 2-oxoisovalerate dehydrogenase E1 component subunit alpha: BckdhA (108563261); 2-oxoisovalerate dehydrogenase E1 component subunit beta: BckdhB (108557424); dihydrolipoyl dehydrogenase: 108561058; 2-oxoisovalerate dehydrogenase E2 component (dihydrolipoyl transacylase): Dbct (108562443).
2-Oxobutanoate <=> (S)-2-Aminobutanoate. (S)-2-Aminobutanoate + 2-Oxoglutarate <=> 2-Oxobutanoate + L-Glutamate (R10991, EC 2.6.1.42). Catalysed by branched-chain amino acid aminotransferase: Bcat.
2-Oxobutanoate <=> (S)-2-Aminobutanoate. L-Alanine + 2-Oxobutanoate <=> Pyruvate + (S)-2-Aminobutanoate (R10992, EC 2.6.1.44). Catalysed by alanine-glyoxylate transaminase / (R)-3-amino-2-methylpropionate-pyruvate transaminase: 108565425.
(S)-3-Methyl-2-oxopentanoic acid => (S)-2-Methylbutanoyl-CoA. (S)-3-Methyl-2-oxopentanoic acid + CoA + NAD+ <=> (S)-2-Methylbutanoyl-CoA + CO2 + NADH + H+ (R03171, EC 1.2.1.25). Catalysed by 2-oxoisovalerate dehydrogenase E1 component subunit alpha: BckdhA; 2-oxoisovalerate dehydrogenase E1 component subunit beta: BckdhB; dihydrolipoyl dehydrogenase: 108561058; 2-oxoisovalerate dehydrogenase E2 component (dihydrolipoyl transacylase): Dbct.
Oxaloacetate <=> L-Aspartate. L-Aspartate + 2-Oxoglutarate <=> Oxaloacetate + L-Glutamate (R00355, EC 2.6.1.1). Catalysed by aspartate aminotransferase, cytoplasmic: Got1; aspartate aminotransferase, mitochondrial: Got2.
4-Methyl-2-oxopentanoate <=> L-Leucine. L-Leucine + 2-Oxoglutarate <=> 4-Methyl-2-oxopentanoate + L-Glutamate (R01090, EC 2.6.1.42). Catalysed by branched-chain amino acid aminotransferase: Bcat.
4-Methyl-2-oxopentanoate => 3-Methylbutanoyl-CoA. 4-Methyl-2-oxopentanoate + CoA + NAD+ <=> 3-Methylbutanoyl-CoA + CO2 + NADH + H+ (R01651, EC 1.2.1.25). Catalysed by 2-oxoisovalerate dehydrogenase E1 component subunit alpha: BckdhA; 2-oxoisovalerate dehydrogenase E1 component subunit beta: BckdhB; dihydrolipoyl dehydrogenase: 108561058; 2-oxoisovalerate dehydrogenase E2 component (dihydrolipoyl transacylase): Dbct.
L-Alanine <=> Pyruvate. L-Alanine + Glyoxylate <=> Pyruvate + Glycine (R00369, EC 2.6.1.44). Catalysed by alanine-glyoxylate transaminase / (R)-3-amino-2-methylpropionate-pyruvate transaminase: 108565425; alanine-glyoxylate transaminase / serine-glyoxylate transaminase / serine-pyruvate transaminase: 108559045, 108564886.
Links 2-Oxo-5-methylthiopentanoic acid and Homomethionine. 2-Oxo-5-methylthiopentanoic acid + L-Amino acid <=> Homomethionine + 2-Oxo acid (R08622, EC 2.6.1.-). Catalysed by branched-chain amino acid aminotransferase: Bcat.
Links 2-Oxo-6-methylthiohexanoic acid and Dihomomethionine. 2-Oxo-6-methylthiohexanoic acid + L-Amino acid <=> Dihomomethionine + 2-Oxo acid (R08626, EC 2.6.1.-). Catalysed by branched-chain amino acid aminotransferase: Bcat.

The pathway described above: 2-Oxocarboxylic acid metabolism - Nicrophorus vespilloides (burying beetle)
KEGG pathway nvl01210
Class: Pathway map

[Modules complete in this genome]
Lysine degradation, lysine => saccharopine => acetoacetyl-CoA (M00032)
Citrate cycle, first carbon oxidation, oxaloacetate => 2-oxoglutarate (M00010)
Citrate cycle, second carbon oxidation, 2-oxoglutarate => oxaloacetate (M00011)
Pyruvate oxidation, pyruvate => acetyl-CoA (M00307)
